KBase model GCF_001593245.1: Riboflavin metabolism
Organism: Aeromonas veronii
9 reactions and 8 genes.
The model file names no subsystems; reactions are grouped by the subsystem or pathway that their identifiers have in BiGG, VMH, KEGG or MetaCyc, so a group may be only a fragment of its pathway.

1. D-ribulose 5-phosphate formate-lyase (L-3,4-dihydroxybutan-2-one 4-phosphate-forming), EC 4.1.99.12
   D-Ribulose5-phosphate → Formate + H+ + 3-4-dihydroxy-2-butanone4-phosphate  (cytosol)
   Genes: AMS64_RS13225 and AMS64_RS18920 and AMS64_RS14315

2. 5-amino-6-(D-ribitylamino)uracil butanedionetransferase, EC 2.5.1.78
   4--1-D-Ribitylamino-5-aminouracil + 3-4-dihydroxy-2-butanone4-phosphate ⇌ 2 H2O + Phosphate + H+ + 6-7-Dimethyl-8--1-D-ribityllumazine  (cytosol)
   Genes: AMS64_RS18910

3. 6,7-Dimethyl-8-(1-D-ribityl)lumazine:6,7-dimethyl-8-(1-D-ribityl)lumazine 2,3-butanediyltransferase, EC 2.5.1.9
   H+ + 2 6-7-Dimethyl-8--1-D-ribityllumazine → Riboflavin + 4--1-D-Ribitylamino-5-aminouracil  (cytosol)
   Genes: AMS64_RS08770 and AMS64_RS18925

4. ATP:riboflavin 5'-phosphotransferase, EC 2.7.1.26
   ATP + Riboflavin ⇌ ADP + FMN + H+  (cytosol)
   Genes: AMS64_RS20205

5. ATP:FMN adenylyltransferase, EC 2.7.7.2
   ATP + FMN → PPi + FAD  (cytosol)
   Genes: AMS64_RS20205

6. GTP 7,8-8,9-dihydrolase (diphosphate-forming), EC 3.5.4.25
   3 H2O + GTP → PPi + Formate + 3 H+ + 2,5-Diamino-6-(5'-phosphoribosylamino)-4-pyrimidineone  (cytosol)
   Genes: AMS64_RS18920 and AMS64_RS14315

7. 2,5-Diamino-6-hydroxy-4-(5-phosphoribosylamino)-pyrimidine 2-aminohydrolase, EC 3.5.4.26
   H2O + H+ + 2,5-Diamino-6-(5'-phosphoribosylamino)-4-pyrimidineone → NH3 + 5-Amino-6--5-phosphoribosylaminouracil  (cytosol)
   Genes: AMS64_RS18930

8. 5-amino-6-(5-phosphoribitylamino)uracil:NADP+ 1'-oxidoreductase, EC 1.1.1.193
   NADP + 5-Amino-6--5-phosphoribitylaminouracil ⇌ NADPH + H+ + 5-Amino-6--5-phosphoribosylaminouracil  (cytosol)
   Genes: AMS64_RS18930

9. pyrimidine phosphatase, EC 3.1.3.-, 3.1.3.104
   H2O + 5-Amino-6--5-phosphoribitylaminouracil → Phosphate + 4--1-D-Ribitylamino-5-aminouracil  (cytosol)

Genes: AMS64_RS13225, AMS64_RS18920, AMS64_RS14315, AMS64_RS20205, AMS64_RS18910, AMS64_RS08770, AMS64_RS18925, AMS64_RS18930